1262887.0 (lanl/friendlyNets): Phenylalanine metabolism
Organism: Eubacterium sp. CAG:252
3 reactions and 7 genes.
The model file names no subsystems; reactions are grouped by the subsystem or pathway that their identifiers have in BiGG, VMH, KEGG or MetaCyc, so a group may be only a fragment of its pathway.

1. acetaldehyde:NAD+ oxidoreductase (CoA-acetylating), EC 1.2.1.10
   Acetaldehyde + NAD + CoA ⇌ NADH + Acetyl-CoA + H+  (cytosol)
   Genes: CDB68178.1 or CDB68178.1

2. 4-hydroxy-2-oxopentanoate pyruvate-lyase (acetaldehyde-forming), EC 4.1.3.39
   Pyruvate + Acetaldehyde ⇌ 4-Hydroxy-2-oxovalerate  (cytosol)
   Genes: CDB69519.1

3. L-Phenylalanine:2-oxoglutarate aminotransferase, EC 2.6.1.1, 2.6.1.5, 2.6.1.57
   2-Oxoglutarate + L-Phenylalanine ⇌ L-Glutamate + Phenylpyruvate  (cytosol)
   Genes: CDB69108.1 or CDB69109.1 or CDB69109.1 or CDB67422.1 or CDB69332.1 or CDB67458.1

Genes: CDB68178.1, CDB69519.1, CDB69108.1, CDB69109.1, CDB67422.1, CDB69332.1, CDB67458.1